Path2Models BMID000000141221: Benzoate degradation
Organism: Pectobacterium carotovorum subsp. carotovorum (strain PC1)
8 reactions and 10 genes.
The model assigns no subsystems; reactions are grouped by the KEGG pathway of their KEGG reaction, so a group may be only a fragment of its pathway. Arrows are two-way because the pipeline did not curate directions.

1. (S)-3-Hydroxybutanoyl-CoA hydro-lyase (MNXR1863_i), EC 4.2.1.-, 4.2.1.116, 4.2.1.17, 4.2.1.55
   H2O + crotonoyl-CoA(4-) ⇌ (S)-3-hydroxybutanoyl-CoA(4-)  (intracellular)
   Genes: PC1_2821 or PC1_4044

2. (S)-3-Hydroxybutanoyl-CoA:NADP+ oxidoreductase (MNXR5688_i), EC 1.1.1.157, 1.1.1.35
   H(+) + acetoacetyl-CoA(4-) + NADPH ⇌ (S)-3-hydroxybutanoyl-CoA(4-) + NADP(+)  (intracellular)
   Genes: PC1_2821 or PC1_4044

3. Acetyl-CoA:acetyl-CoA C-acetyltransferase (MNXR341_i), EC 2.3.1.16, 2.3.1.9
   CoA + acetoacetyl-CoA(4-) ⇌ 2 acetyl-CoA(4-)  (intracellular)
   Genes: PC1_1160

4. Succinyl-CoA:acetyl-CoA C-acyltransferase (MNXR209_i), EC 2.3.1.-, 2.3.1.16, 2.3.1.174
   CoA + 3-oxoadipyl-CoA(5-) ⇌ acetyl-CoA(4-) + succinyl-CoA(5-)  (intracellular)
   Genes: PC1_2822 or PC1_4045

5. acetaldehyde:NAD+ oxidoreductase (CoA-acetylating) (MNXR353_i), EC 1.2.1.10
   H(+) + NADH(2-) + acetyl-CoA(4-) ⇌ CoA + acetaldehyde + NAD(+)  (intracellular)
   Genes: PC1_1983

6. 2-Carboxy-2,5-dihydro-5-oxofuran-2-acetate lyase (decyclizing) (MNXR3655_i), EC 5.5.1.2
   H(+) + 3-carboxy-cis,cis-muconate(3-) ⇌ 2-(carboxylatomethyl)-5-oxo-2,5-dihydro-2-furoate(2-)  (intracellular)
   Genes: PC1_1483

7. 4-Carboxymuconolactone carboxy-lyase (MNXR228_i), EC 4.1.1.44
   H(+) + 2-(carboxylatomethyl)-5-oxo-2,5-dihydro-2-furoate(2-) ⇌ CO(2) + 5-oxo-4,5-dihydro-2-furylacetate  (intracellular)
   Genes: PC1_0608

8. R03966 (MNXR59574_i), EC 5.3.2.-, 5.3.2.6
   (3E)-2-oxohex-3-enedioate ⇌ (3E)-2-oxohex-3-enedioate  (intracellular)
   Genes: PC1_0732 or PC1_2057